One subsystem of RAW264_7_without metabolites (mabouelkheirdepauw/modelwithoutmetabolites), a genome-scale metabolic model of Mus musculus: 8 reactions and 6 genes.

1. Carbamoyl-phosphate synthase (glutamine-hydrolysing), EC 6.3.5.5
   2 ATP + L-Glutamine + H2O + Bicarbonate → 2 ADP + Carbamoyl phosphate + L-Glutamate + 2 H+ + Phosphate  (cytoplasm)
   Genes: Cad

2. ASPCTr
   L-Aspartate + Carbamoyl phosphate ⇌ N-Carbamoyl-L-aspartate + H+ + Phosphate  (cytoplasm)
   Genes: Cad

3. Dihydroorotase, EC 3.5.2.3
   (S)-Dihydroorotate + H2O ⇌ N-Carbamoyl-L-aspartate + H+  (cytoplasm)
   Genes: Cad

4. CTP synthase (glutamine), EC 6.3.4.2
   ATP + L-Glutamine + H2O + UTP → ADP + CTP + L-Glutamate + 2 H+ + Phosphate  (cytoplasm)
   Genes: (Ctps2) or (Ctps2)

5. Dihydoorotic acid dehydrogenase (quinone10)
   (S)-Dihydroorotate [cytoplasm] + Ubiquinone-10 [mitochondrion] → Orotate [cytoplasm] + Ubiquinol-10 [mitochondrion]
   Genes: Dhodh

6. Orotate phosphoribosyltransferase, EC 2.4.2.10
   Orotidine 5-phosphate + Diphosphate ⇌ Orotate + 5-Phospho-alpha-D-ribose 1-diphosphate  (cytoplasm)
   Genes: Umps

7. Orotidine-5'-phosphate decarboxylase, EC 4.1.1.23
   H+ + Orotidine 5-phosphate → CO2 + UMP  (cytoplasm)
   Genes: Umps

8. Uridine kinase  ATPUridine, EC 2.7.1.213, 2.7.1.48
   ATP + Uridine → ADP + H+ + UMP  (cytoplasm)
   Genes: (Uck2) or (Uck1)

Genes: Cad, Ctps2, Dhodh, Umps, Uck2, Uck1

Subsystem: Pyrimidine Biosynthesis